Pathway: Biosynthesis of secondary metabolites - Haemophilus influenzae Rd KW20 (serotype d) (part 2 of 2)
KEGG pathway hin01110
Organism: Haemophilus influenzae Rd KW20 (serotype d) (Prokaryotes > Bacteria > other Gammaproteobacteria > Haemophilus)
The steps and any description are KEGG's general ones. This genome's genes are matched to them by orthology.

Further reactions:
* Indoleglycerol phosphate <=> Indole. Indoleglycerol phosphate <=> Indole + D-Glyceraldehyde 3-phosphate (R02340, EC 4.2.1.20). Catalysed by tryptophan synthase alpha chain: HI_1432; tryptophan synthase beta chain: HI_1431.
* L-Methionine <=> S-Adenosyl-L-methionine. Orthophosphate + Diphosphate + S-Adenosyl-L-methionine <=> ATP + L-Methionine + H2O (R00177, EC 2.5.1.6). Catalysed by S-adenosylmethionine synthetase: HI_1172.
* (S)-Malate <=> Oxaloacetate. (S)-Malate + NAD+ <=> Oxaloacetate + NADH + H+ (R00342, EC 1.1.1.37). Catalysed by malate dehydrogenase: HI_1210.
* dTDP-glucose <=> dTDP-4-oxo-6-deoxy-D-glucose. dTDP-glucose <=> dTDP-4-oxo-6-deoxy-D-glucose + H2O (R06513, EC 4.2.1.46). Catalysed by dTDP-glucose 4,6-dehydratase: HI_0873.
* L-Arogenate <=> L-Phenylalanine. L-Arogenate <=> L-Phenylalanine + H2O + CO2 (R00691, EC 4.2.1.51). Catalysed by chorismate mutase / prephenate dehydratase: HI_1145.
* trans,trans-Farnesyl diphosphate <=> di-trans,poly-cis-Undecaprenyl diphosphate. trans,trans-Farnesyl diphosphate + 8 Isopentenyl diphosphate <=> di-trans,poly-cis-Undecaprenyl diphosphate + 8 Diphosphate (R06447, EC 2.5.1.31). Catalysed by undecaprenyl diphosphate synthase: HI_0920.
* trans,trans-Farnesyl diphosphate <=> all-trans-Octaprenyl diphosphate. trans,trans-Farnesyl diphosphate + 5 Isopentenyl diphosphate <=> all-trans-Octaprenyl diphosphate + 5 Diphosphate (R09248, EC 2.5.1.90). Catalysed by octaprenyl-diphosphate synthase: HI_0881.
* Acyl-carrier protein + Malonyl-CoA <=> Malonyl-[acyl-carrier protein]. Malonyl-CoA + Acyl-carrier protein <=> CoA + Malonyl-[acyl-carrier protein] (R01626, EC 2.3.1.39). Catalysed by [acyl-carrier-protein] S-malonyltransferase: HI_0156.
* Acetyl-CoA <=> Malonyl-CoA. ATP + Acetyl-CoA + HCO3- <=> ADP + Orthophosphate + Malonyl-CoA (R00742, EC 6.4.1.2). Catalysed by acetyl-CoA carboxylase, biotin carboxylase subunit: HI_0972; acetyl-CoA carboxylase carboxyl transferase subunit alpha: HI_0406; acetyl-CoA carboxylase carboxyl transferase subunit beta: HI_1260; acetyl-CoA carboxylase biotin carboxyl carrier protein: HI_0971.
* Malonyl-CoA <=> Dodecanoyl-[acyl-carrier protein]. Malonyl-CoA + Acetyl-CoA <=> Dodecanoyl-[acyl-carrier protein] (R11671). Catalysed by 3-oxoacyl-[acyl-carrier protein] reductase: fabG (HI0155), HI_0155; enoyl-[acyl-carrier protein] reductase I: fabI (HI1734), HI_1734; [acyl-carrier-protein] S-malonyltransferase: HI_0156.
* L-Aspartate <=> Oxaloacetate. L-Aspartate + 2-Oxoglutarate <=> Oxaloacetate + L-Glutamate (R00355, EC 2.6.1.1). Catalysed by aspartate aminotransferase: HI_1617.
* Oxaloacetate <=> Phosphoenolpyruvate. ATP + Oxaloacetate <=> ADP + Phosphoenolpyruvate + CO2 (R00341, EC 4.1.1.49). Catalysed by phosphoenolpyruvate carboxykinase (ATP): HI_0809.
* Pyruvate <=> Phosphoenolpyruvate. ATP + Pyruvate <=> ADP + Phosphoenolpyruvate (R00200, EC 2.7.1.40). Catalysed by pyruvate kinase: HI_1573.
* Pyruvate <=> Acetyl-CoA. Pyruvate + CoA + NAD+ <=> Acetyl-CoA + CO2 + NADH + H+ (R00209, EC 1.2.1.104). Catalysed by pyruvate dehydrogenase E1 component: HI_1233; dihydrolipoyl dehydrogenase: HI_1231; pyruvate dehydrogenase E2 component (dihydrolipoyllysine-residue acetyltransferase): HI_1232.
* L-Tyrosine <=> 3-(4-Hydroxyphenyl)pyruvate. L-Tyrosine + 2-Oxoglutarate <=> 3-(4-Hydroxyphenyl)pyruvate + L-Glutamate (R00734, EC 2.6.1.1, 2.6.1.9). Catalysed by aspartate aminotransferase: HI_1617; histidinol-phosphate aminotransferase: HI_0470, HI_1166.
* Dimethylallyl diphosphate <=> tRNA containing 6-isopentenyladenosine. Dimethylallyl diphosphate + tRNA adenine <=> Diphosphate + tRNA containing 6-isopentenyladenosine (R01122, EC 2.5.1.75). Catalysed by tRNA dimethylallyltransferase: HI_0068.
* Dimethylallyl diphosphate <=> 1-Hydroxy-2-methyl-2-butenyl 4-diphosphate. Dimethylallyl diphosphate + 2 Oxidized ferredoxin + H2O <=> 1-Hydroxy-2-methyl-2-butenyl 4-diphosphate + 2 Reduced ferredoxin + 2 H+ (R08210, EC 1.17.7.4). Catalysed by 4-hydroxy-3-methylbut-2-en-1-yl diphosphate reductase: HI_1007.
* Menaquinone <=> Menaquinol. Menaquinone + H+ + NADH <=> Menaquinol + NAD+ (R02964, EC 1.6.5.2). Catalysed by NAD(P)H dehydrogenase (quinone): HI_1544.
* Phylloquinol <=> Phylloquinone. Phylloquinone + NADH + H+ <=> Phylloquinol + NAD+ (R03816, EC 1.6.5.2). Catalysed by NAD(P)H dehydrogenase (quinone): HI_1544.
* L-Valine <=> 3-Methyl-2-oxobutanoic acid. L-Valine + Pyruvate <=> 3-Methyl-2-oxobutanoic acid + L-Alanine (R01215, EC 2.6.1.66). Catalysed by alanine-synthesizing transaminase: HI_0286.
* 2-Oxoglutarate <=> Succinyl-CoA. 2-Oxoglutarate + CoA + NAD+ <=> Succinyl-CoA + CO2 + NADH + H+ (R08549, EC 1.2.1.105). Catalysed by 2-oxoglutarate dehydrogenase E1 component: HI_1662; dihydrolipoyl dehydrogenase: HI_1231; 2-oxoglutarate dehydrogenase E2 component (dihydrolipoamide succinyltransferase): HI_1661.
* L-Glutamate <=> L-Glutamyl 5-phosphate. ATP + L-Glutamate <=> ADP + L-Glutamyl 5-phosphate (R00239, EC 2.7.2.11). Catalysed by glutamate 5-kinase: HI_0900.
* L-Glutamate + L-Aspartate 4-semialdehyde <=> 2-Oxoglutarate + L-2,4-Diaminobutanoate (R06977, EC 2.6.1.76). Catalysed by diaminobutyrate-2-oxoglutarate transaminase: HI_0949.
* Links L-2,4-Diaminobutanoate and 1,3-Diaminopropane. L-2,4-Diaminobutanoate <=> 1,3-Diaminopropane + CO2 (R07650, EC 4.1.1.86). Catalysed by L-2,4-diaminobutyrate decarboxylase: HI_0946.1.
* Heme <=> Biliverdin-IX-delta. Heme + 3 Reduced acceptor + 3 Oxygen <=> Biliverdin-IX-delta + CO + Fe2+ + 3 Acceptor + 3 H2O (R11816, EC 1.14.99.58). Catalysed by heme oxygenase (biliverdin-IX-beta and delta-forming): HI_0854.
* 3-Phospho-D-glycerate <=> 3-Phospho-D-glyceroyl phosphate. ATP + 3-Phospho-D-glycerate <=> ADP + 3-Phospho-D-glyceroyl phosphate (R01512, EC 2.7.2.3). Catalysed by phosphoglycerate kinase: HI_0525.
* 3-Phospho-D-glycerate <=> 3-Phosphonooxypyruvate. 3-Phospho-D-glycerate + NAD+ <=> 3-Phosphonooxypyruvate + NADH + H+ (R01513, EC 1.1.1.95). Catalysed by D-3-phosphoglycerate dehydrogenase / 2-oxoglutarate reductase: HI_0465.
* L-Serine <=> Pyruvate. L-Serine <=> Pyruvate + Ammonia (R00220, EC 4.3.1.17, 4.3.1.19). Catalysed by L-serine dehydratase: HI_0288; threonine dehydratase: HI_0738.1.
* L-Serine <=> O-Phospho-L-serine. O-Phospho-L-serine + H2O <=> L-Serine + Orthophosphate (R00582, EC 3.1.3.3). Catalysed by phosphoserine phosphatase: HI_1033.
* O-Phospho-L-serine <=> 3-Phosphonooxypyruvate. O-Phospho-L-serine + 2-Oxoglutarate <=> 3-Phosphonooxypyruvate + L-Glutamate (R04173, EC 2.6.1.52). Catalysed by phosphoserine aminotransferase: HI_1167.
* L-Cystathionine <=> L-Homocysteine. L-Cystathionine + H2O <=> L-Homocysteine + Ammonia + Pyruvate (R01286, EC 4.4.1.13). Catalysed by cysteine-S-conjugate beta-lyase: HI_0122.
* 2-(2'-Methylthio)ethylmalic acid <=> 3-(2'-Methylthio)ethylmalic acid (R08620, EC 4.2.1.170). Catalysed by 3-isopropylmalate/(R)-2-methylmalate dehydratase large subunit: HI_0988.
* 2-Oxo-5-methylthiopentanoic acid <=> Homomethionine. 2-Oxo-5-methylthiopentanoic acid + L-Amino acid <=> Homomethionine + 2-Oxo acid (R08622, EC 2.6.1.-). Catalysed by branched-chain amino acid aminotransferase: HI_1193.
* L-Homocysteine <=> L-Methionine. 5-Methyltetrahydropteroyltri-L-glutamate + L-Homocysteine <=> Tetrahydropteroyltri-L-glutamate + L-Methionine (R04405, EC 2.1.1.14). Catalysed by 5-methyltetrahydropteroyltriglutamate--homocysteine methyltransferase: HI_1702.
* D-Glycerate <=> 2-Phospho-D-glycerate. D-Glycerate + ATP <=> 2-Phospho-D-glycerate + ADP (R08572, EC 2.7.1.165). Catalysed by glycerate 2-kinase: HI_0091.
* 2-Phospho-D-glycerate <=> Phosphoenolpyruvate. 2-Phospho-D-glycerate <=> Phosphoenolpyruvate + H2O (R00658, EC 4.2.1.11). Catalysed by enolase 1/2/3: HI_0932.
* 2-Phospho-D-glycerate <=> 3-Phospho-D-glycerate (R01518, EC 5.4.2.11). Catalysed by 2,3-bisphosphoglycerate-dependent phosphoglycerate mutase: HI_0757.
* Ammonia <=> Carbamoyl phosphate. ATP + Ammonia + HCO3- <=> ADP + Carbamoyl phosphate + H2O (R00150, EC 2.7.2.2). Catalysed by carbamate kinase: HI_0595.
* L-Proline <=> (S)-1-Pyrroline-5-carboxylate. L-Proline + NAD+ <=> (S)-1-Pyrroline-5-carboxylate + NADH + H+ (R01248, EC 1.5.1.2). Catalysed by pyrroline-5-carboxylate reductase: HI_0307.
* L-Proline <=> (S)-1-Pyrroline-5-carboxylate. L-Proline + NADP+ <=> (S)-1-Pyrroline-5-carboxylate + NADPH + H+ (R01251, EC 1.5.1.2). Catalysed by pyrroline-5-carboxylate reductase: HI_0307.
* ATP + Glycerol <=> ADP + sn-Glycerol 3-phosphate (R00847, EC 2.7.1.30). Catalysed by glycerol kinase: HI_0691.
* CDP-diacylglycerol <=> Phosphatidylserine. CDP-diacylglycerol + L-Serine <=> CMP + Phosphatidylserine (R01800, EC 2.7.8.8). Catalysed by CDP-diacylglycerol---serine O-phosphatidyltransferase: HI_0425.
* Phosphatidylserine <=> Phosphatidylethanolamine. Phosphatidylserine <=> Phosphatidylethanolamine + CO2 (R02055, EC 4.1.1.65). Catalysed by phosphatidylserine decarboxylase: HI_0160.
* Phosphatidate <=> CDP-diacylglycerol. CTP + Phosphatidate <=> Diphosphate + CDP-diacylglycerol (R01799, EC 2.7.7.41). Catalysed by phosphatidate cytidylyltransferase: HI_0919.
* Phosphatidate <=> 1-Acyl-sn-glycerol 3-phosphate. Phosphatidate + CoA <=> 1-Acyl-sn-glycerol 3-phosphate + Acyl-CoA (R02241, EC 2.3.1.51). Catalysed by 1-acyl-sn-glycerol-3-phosphate acyltransferase: HI_0734.
* 1,2-Diacyl-sn-glycerol <=> Phosphatidate. ATP + 1,2-Diacyl-sn-glycerol <=> ADP + Phosphatidate (R02240, EC 2.7.1.107). Catalysed by diacylglycerol kinase (ATP): HI_0335.
* ADP <=> ATP. ATP + NDP <=> ADP + Nucleoside triphosphate (R00331, EC 2.7.4.6). Catalysed by nucleoside-diphosphate kinase: HI_0876.
* L-Glutamate 5-semialdehyde <=> L-Glutamyl 5-phosphate. L-Glutamate 5-semialdehyde + Orthophosphate + NADP+ <=> L-Glutamyl 5-phosphate + NADPH + H+ (R03313, EC 1.2.1.41). Catalysed by glutamate-5-semialdehyde dehydrogenase: HI_1239.
* L-Ornithine <=> Putrescine. L-Ornithine <=> Putrescine + CO2 (R00670, EC 4.1.1.17). Catalysed by ornithine decarboxylase: HI_0591.
* sn-Glycerol 3-phosphate <=> Glycerone phosphate. sn-Glycerol 3-phosphate + NAD+ <=> Glycerone phosphate + NADH + H+ (R00842, EC 1.1.1.94). Catalysed by glycerol-3-phosphate dehydrogenase (NAD(P)+): HI_0605.
* sn-Glycerol 3-phosphate <=> Glycerone phosphate. sn-Glycerol 3-phosphate + NADP+ <=> Glycerone phosphate + NADPH + H+ (R00844, EC 1.1.1.94). Catalysed by glycerol-3-phosphate dehydrogenase (NAD(P)+): HI_0605.
* sn-Glycerol 3-phosphate <=> Glycerone phosphate. sn-Glycerol 3-phosphate + FAD <=> Glycerone phosphate + FADH2 (R00848, EC 1.1.5.3). Catalysed by glycerol-3-phosphate dehydrogenase: HI_0685; glycerol-3-phosphate dehydrogenase subunit B: HI_0684; glycerol-3-phosphate dehydrogenase subunit C: HI_0683.
* sn-Glycerol 3-phosphate <=> 1-Acyl-sn-glycerol 3-phosphate. sn-Glycerol 3-phosphate + Acyl-CoA <=> 1-Acyl-sn-glycerol 3-phosphate + CoA (R00851, EC 2.3.1.15). Catalysed by glycerol-3-phosphate O-acyltransferase: HI_0748.
* sn-Glycerol 3-phosphate <=> 1-Acyl-sn-glycerol 3-phosphate. Acyl phosphate + sn-Glycerol 3-phosphate <=> 1-Acyl-sn-glycerol 3-phosphate + Orthophosphate (R12241, EC 2.3.1.275). Catalysed by acyl phosphate:glycerol-3-phosphate acyltransferase: HI_0266.
* D-Ribulose 5-phosphate <=> D-Xylulose 5-phosphate (R01529, EC 5.1.3.1). Catalysed by ribulose-phosphate 3-epimerase: HI_0566.
* D-Fructose 6-phosphate <=> D-Fructose 1,6-bisphosphate. ATP + D-Fructose 6-phosphate <=> ADP + D-Fructose 1,6-bisphosphate (R00756, EC 2.7.1.11). Catalysed by 6-phosphofructokinase 1: HI_0982.
* D-Fructose 1,6-bisphosphate <=> Glycerone phosphate + D-Glyceraldehyde 3-phosphate (R01068, EC 4.1.2.13). Catalysed by fructose-bisphosphate aldolase, class II: HI_0524.
* D-Glyceraldehyde 3-phosphate <=> Glycerone phosphate (R01015, EC 5.3.1.1). Catalysed by triosephosphate isomerase (TIM): HI_0678.
* D-Glyceraldehyde 3-phosphate <=> 3-Phospho-D-glyceroyl phosphate. D-Glyceraldehyde 3-phosphate + Orthophosphate + NAD+ <=> 3-Phospho-D-glyceroyl phosphate + NADH + H+ (R01061, EC 1.2.1.12). Catalysed by glyceraldehyde 3-phosphate dehydrogenase (phosphorylating): HI_0001.
* D-Glyceraldehyde 3-phosphate + D-Fructose 6-phosphate <=> D-Erythrose 4-phosphate + D-Xylulose 5-phosphate. D-Fructose 6-phosphate + D-Glyceraldehyde 3-phosphate <=> D-Erythrose 4-phosphate + D-Xylulose 5-phosphate (R01067, EC 2.2.1.1). Catalysed by transketolase: HI_1023.
* D-Glyceraldehyde 3-phosphate + Sedoheptulose 7-phosphate <=> D-Xylulose 5-phosphate + D-Ribose 5-phosphate. Sedoheptulose 7-phosphate + D-Glyceraldehyde 3-phosphate <=> D-Ribose 5-phosphate + D-Xylulose 5-phosphate (R01641, EC 2.2.1.1). Catalysed by transketolase: HI_1023.
* D-Ribose 5-phosphate <=> 5-Phospho-alpha-D-ribose 1-diphosphate. ATP + D-Ribose 5-phosphate <=> AMP + 5-Phospho-alpha-D-ribose 1-diphosphate (R01049, EC 2.7.6.1). Catalysed by ribose-phosphate pyrophosphokinase: HI_1609.
* D-Ribose 5-phosphate <=> D-Ribulose 5-phosphate (R01056, EC 5.3.1.6). Catalysed by ribose 5-phosphate isomerase A: HI_0464.
* D-Glyceraldehyde 3-phosphate + Sedoheptulose 7-phosphate <=> D-Erythrose 4-phosphate + D-Fructose 6-phosphate. Sedoheptulose 7-phosphate + D-Glyceraldehyde 3-phosphate <=> D-Erythrose 4-phosphate + D-Fructose 6-phosphate (R08575, EC 2.2.1.2). Catalysed by transaldolase: HI_1125.
* D-Fructose 6-phosphate <=> D-Fructose 1,6-bisphosphate. D-Fructose 1,6-bisphosphate + H2O <=> D-Fructose 6-phosphate + Orthophosphate (R00762, EC 3.1.3.11). Catalysed by fructose-1,6-bisphosphatase II: HI_0667; fructose-1,6-bisphosphatase I: HI_1645.
* 2-Oxoadipate <=> Glutaryl-CoA. 2-Oxoadipate + CoA + NAD+ <=> Glutaryl-CoA + CO2 + NADH + H+ (R01933, EC 1.2.1.-). Catalysed by dihydrolipoyl dehydrogenase: HI_1231; 2-oxoglutarate dehydrogenase E2 component (dihydrolipoamide succinyltransferase): HI_1661.
* Indole <=> L-Tryptophan. L-Serine + Indole <=> L-Tryptophan + H2O (R00674, EC 4.2.1.20). Catalysed by tryptophan synthase alpha chain: HI_1432; tryptophan synthase beta chain: HI_1431.
* Prephenate <=> 3-(4-Hydroxyphenyl)pyruvate. Prephenate + NAD+ <=> 3-(4-Hydroxyphenyl)pyruvate + CO2 + NADH + H+ (R01728, EC 1.3.1.12). Catalysed by chorismate mutase / prephenate dehydrogenase: HI_1290.
* (S)-Malate <=> Fumarate. (S)-Malate <=> Fumarate + H2O (R01082, EC 4.2.1.2). Catalysed by fumarate hydratase, class II: HI_1398.
* alpha-D-Glucose 6-phosphate <=> beta-D-Glucose 6-phosphate (R02739, EC 5.1.3.15, 5.3.1.9). Catalysed by glucose-6-phosphate 1-epimerase: HI_1317; glucose-6-phosphate isomerase: HI_1576.
* beta-D-Glucose 6-phosphate <=> D-Glucono-1,5-lactone 6-phosphate. beta-D-Glucose 6-phosphate + NADP+ <=> D-Glucono-1,5-lactone 6-phosphate + NADPH + H+ (R02736, EC 1.1.1.363, 1.1.1.49). Catalysed by glucose-6-phosphate 1-dehydrogenase: HI_0558.
* 6-Phospho-D-gluconate <=> D-Ribulose 5-phosphate. 6-Phospho-D-gluconate + NADP+ <=> D-Ribulose 5-phosphate + CO2 + NADPH + H+ (R01528, EC 1.1.1.44). Catalysed by 6-phosphogluconate dehydrogenase: HI_0553.
* 6-Phospho-D-gluconate <=> D-Ribulose 5-phosphate. 6-Phospho-D-gluconate + NAD+ <=> D-Ribulose 5-phosphate + CO2 + NADH + H+ (R10221, EC 1.1.1.343). Catalysed by 6-phosphogluconate dehydrogenase: HI_0553.
* beta-D-Glucose 6-phosphate <=> D-Glucono-1,5-lactone 6-phosphate. beta-D-Glucose 6-phosphate + NAD+ <=> D-Glucono-1,5-lactone 6-phosphate + NADH + H+ (R10907, EC 1.1.1.363). Catalysed by glucose-6-phosphate 1-dehydrogenase: HI_0558.
* alpha-D-Glucose 6-phosphate <=> beta-D-Fructose 6-phosphate (R02740, EC 5.3.1.9). Catalysed by glucose-6-phosphate isomerase: HI_1576.
* alpha-D-Glucose 6-phosphate <=> D-Fructose 6-phosphate (R13199, EC 5.3.1.9). Catalysed by glucose-6-phosphate isomerase: HI_1576.
* D-Glucose 6-phosphate <=> D-Fructose 6-phosphate (R00771, EC 5.3.1.9). Catalysed by glucose-6-phosphate isomerase: HI_1576.
* 1D-myo-Inositol 3-phosphate <=> myo-Inositol. 1D-myo-Inositol 3-phosphate + H2O <=> myo-Inositol + Orthophosphate (R01187, EC 3.1.3.25). Catalysed by myo-inositol-1(or 4)-monophosphatase: HI_0937.
* Starch <=> D-Glucose 1-phosphate. Starch + Orthophosphate <=> Amylose + D-Glucose 1-phosphate (R02111, EC 2.4.1.1). Catalysed by glycogen phosphorylase: HI_1361; 4-alpha-glucanotransferase: HI_1356.
* L-Homoserine <=> O-Succinyl-L-homoserine. Succinyl-CoA + L-Homoserine <=> CoA + O-Succinyl-L-homoserine (R01777, EC 2.3.1.46). Catalysed by homoserine O-acetyltransferase/O-succinyltransferase: HI_1263.
* O-Succinyl-L-homoserine <=> Succinate + L-Cystathionine. O-Succinyl-L-homoserine + L-Cysteine <=> L-Cystathionine + Succinate (R03260, EC 2.5.1.48). Catalysed by cystathionine gamma-synthase: HI_0086.
* Succinate <=> Succinyl-CoA. ATP + Succinate + CoA <=> ADP + Orthophosphate + Succinyl-CoA (R00405, EC 6.2.1.5). Catalysed by succinyl-CoA synthetase alpha subunit: HI_1197; succinyl-CoA synthetase beta subunit: HI_1196.
* Succinate <=> Fumarate. Quinone + Succinate <=> Hydroquinone + Fumarate (R02164, EC 1.3.5.1). Catalysed by succinate dehydrogenase flavoprotein subunit: HI_0835; succinate dehydrogenase iron-sulfur subunit: HI_0834; succinate dehydrogenase subunit C: HI_0833; succinate dehydrogenase subunit D: HI_0832.
* L-Threonine <=> 2-Oxobutanoate. L-Threonine <=> 2-Oxobutanoate + Ammonia (R00996, EC 4.3.1.19). Catalysed by threonine dehydratase: HI_0738.1.
* Fe-coproporphyrin III <=> Coproporphyrin III. Fe-coproporphyrin III + 2 H+ <=> Coproporphyrin III + Fe2+ (R11329, EC 4.99.1.9). Catalysed by protoporphyrin/coproporphyrin ferrochelatase: HI_1160.
* Aminofructose 6-phosphate <=> Iminoerythrose 4-phosphate. Aminofructose 6-phosphate + D-Ribose 5-phosphate <=> Iminoerythrose 4-phosphate + Sedoheptulose 7-phosphate (R06590, EC 2.2.1.1). Catalysed by transketolase: HI_1023.
* AMP <=> ADP. ATP + AMP <=> 2 ADP (R00127, EC 2.7.4.3). Catalysed by adenylate kinase: HI_0349.
* IMP <=> 1-(5'-Phosphoribosyl)-5-formamido-4-imidazolecarboxamide. IMP + H2O <=> 1-(5'-Phosphoribosyl)-5-formamido-4-imidazolecarboxamide (R01127, EC 3.5.4.10). Catalysed by phosphoribosylaminoimidazolecarboxamide formyltransferase / IMP cyclohydrolase: HI_0887.
* IMP <=> Xanthosine 5'-phosphate. IMP + NAD+ + H2O <=> Xanthosine 5'-phosphate + NADH + H+ (R01130, EC 1.1.1.205). Catalysed by IMP dehydrogenase: HI_0221.
* Xanthosine 5'-phosphate <=> Xanthine. Xanthosine 5'-phosphate + Diphosphate <=> Xanthine + 5-Phospho-alpha-D-ribose 1-diphosphate (R02142, EC 2.4.2.22, 2.4.2.8). Catalysed by hypoxanthine phosphoribosyltransferase: HI_1153; xanthine phosphoribosyltransferase: HI_0674, HI_0692.
* Xanthosine 5'-phosphate <=> Xanthosine. Xanthosine 5'-phosphate + H2O <=> Xanthosine + Orthophosphate (R02719, EC 3.1.3.5). Catalysed by 5'/3'-nucleotidase: HI_0702; 5'-nucleotidase / UDP-sugar diphosphatase: HI_0206.
* Xanthosine <=> Xanthine. Xanthosine + Orthophosphate <=> Xanthine + alpha-D-Ribose 1-phosphate (R02297, EC 2.4.2.1). Catalysed by purine-nucleoside phosphorylase: HI_0518.
* L-Asparagine <=> L-Aspartate. ATP + L-Aspartate + Ammonia <=> AMP + Diphosphate + L-Asparagine (R00483, EC 6.3.1.1). Catalysed by aspartate--ammonia ligase: HI_0564.
* L-Asparagine <=> L-Aspartate. L-Asparagine + H2O <=> L-Aspartate + Ammonia (R00485, EC 3.5.1.1). Catalysed by L-asparaginase: HI_0745.
* Ethanol <=> Acetaldehyde. Ethanol + NAD+ <=> Acetaldehyde + NADH + H+ (R00754, EC 1.1.1.1). Catalysed by S-(hydroxymethyl)glutathione dehydrogenase / alcohol dehydrogenase: HI_0185.
* 5-Phosphoribosylamine <=> 5-Phospho-alpha-D-ribose 1-diphosphate. 5-Phosphoribosylamine + Diphosphate + L-Glutamate <=> L-Glutamine + 5-Phospho-alpha-D-ribose 1-diphosphate + H2O (R01072, EC 2.4.2.14). Catalysed by amidophosphoribosyltransferase: HI_1207.
* L-Leucine <=> 4-Methyl-2-oxopentanoate. L-Leucine + 2-Oxoglutarate <=> 4-Methyl-2-oxopentanoate + L-Glutamate (R01090, EC 2.6.1.42). Catalysed by branched-chain amino acid aminotransferase: HI_1193.
* alpha-D-Glucose <=> beta-D-Glucose (R01602, EC 5.1.3.3). Catalysed by aldose 1-epimerase: HI_0818.
* 5-Phosphoribosylamine <=> 5'-Phosphoribosylglycinamide. ATP + 5-Phosphoribosylamine + Glycine <=> ADP + Orthophosphate + 5'-Phosphoribosylglycinamide (R04144, EC 6.3.4.13). Catalysed by phosphoribosylamine---glycine ligase: HI_0888.
* 5'-Phosphoribosylglycinamide <=> 5'-Phosphoribosyl-N-formylglycinamide. 10-Formyltetrahydrofolate + 5'-Phosphoribosylglycinamide <=> Tetrahydrofolate + 5'-Phosphoribosyl-N-formylglycinamide (R04325, EC 2.1.2.2). Catalysed by phosphoribosylglycinamide formyltransferase 1: HI_1428.
* 5'-Phosphoribosyl-N-formylglycinamide <=> 2-(Formamido)-N1-(5'-phosphoribosyl)acetamidine. ATP + 5'-Phosphoribosyl-N-formylglycinamide + L-Glutamine + H2O <=> ADP + Orthophosphate + 2-(Formamido)-N1-(5'-phosphoribosyl)acetamidine + L-Glutamate (R04463, EC 6.3.5.3). Catalysed by phosphoribosylformylglycinamidine synthase: HI_0752.
* 2-(Formamido)-N1-(5'-phosphoribosyl)acetamidine <=> Aminoimidazole ribotide. ATP + 2-(Formamido)-N1-(5'-phosphoribosyl)acetamidine <=> ADP + Orthophosphate + Aminoimidazole ribotide (R04208, EC 6.3.3.1). Catalysed by phosphoribosylformylglycinamidine cyclo-ligase: HI_1429.
* Aminoimidazole ribotide <=> 5-Carboxyamino-1-(5-phospho-D-ribosyl)imidazole. ATP + Aminoimidazole ribotide + HCO3- <=> ADP + Orthophosphate + 5-Carboxyamino-1-(5-phospho-D-ribosyl)imidazole (R07404, EC 6.3.4.18). Catalysed by 5-(carboxyamino)imidazole ribonucleotide synthase: HI_1616.
* 5-Carboxyamino-1-(5-phospho-D-ribosyl)imidazole <=> 1-(5-Phospho-D-ribosyl)-5-amino-4-imidazolecarboxylate (R07405, EC 5.4.99.18). Catalysed by 5-(carboxyamino)imidazole ribonucleotide mutase: HI_1615.
* 1-(5-Phospho-D-ribosyl)-5-amino-4-imidazolecarboxylate <=> 1-(5'-Phosphoribosyl)-5-amino-4-(N-succinocarboxamide)-imidazole. ATP + 1-(5-Phospho-D-ribosyl)-5-amino-4-imidazolecarboxylate + L-Aspartate <=> ADP + Orthophosphate + 1-(5'-Phosphoribosyl)-5-amino-4-(N-succinocarboxamide)-imidazole (R04591, EC 6.3.2.6). Catalysed by phosphoribosylaminoimidazole-succinocarboxamide synthase: HI_1726.
* 1-(5'-Phosphoribosyl)-5-amino-4-(N-succinocarboxamide)-imidazole <=> 1-(5'-Phosphoribosyl)-5-amino-4-imidazolecarboxamide. 1-(5'-Phosphoribosyl)-5-amino-4-(N-succinocarboxamide)-imidazole <=> Fumarate + 1-(5'-Phosphoribosyl)-5-amino-4-imidazolecarboxamide (R04559, EC 4.3.2.2). Catalysed by adenylosuccinate lyase: HI_0639.
* 1-(5'-Phosphoribosyl)-5-amino-4-imidazolecarboxamide <=> 1-(5'-Phosphoribosyl)-5-formamido-4-imidazolecarboxamide. 10-Formyltetrahydrofolate + 1-(5'-Phosphoribosyl)-5-amino-4-imidazolecarboxamide <=> Tetrahydrofolate + 1-(5'-Phosphoribosyl)-5-formamido-4-imidazolecarboxamide (R04560, EC 2.1.2.3). Catalysed by phosphoribosylaminoimidazolecarboxamide formyltransferase / IMP cyclohydrolase: HI_0887.
* UDP-glucose <=> D-Glucose 1-phosphate. UTP + D-Glucose 1-phosphate <=> Diphosphate + UDP-glucose (R00289, EC 2.7.7.9). Catalysed by UTP--glucose-1-phosphate uridylyltransferase: HI_0812.
* Enzyme N6-(dihydrolipoyl)lysine + NAD+ <=> Enzyme N6-(lipoyl)lysine + NADH + H+ (R07618, EC 1.8.1.4). Catalysed by dihydrolipoyl dehydrogenase: HI_1231.

Other genes on the map:
* HI_0679: glpE protein (glpE) [K02439; EC 2.8.1.1]

Modules complete in this genome:
* Valine/isoleucine biosynthesis, pyruvate => valine / 2-oxobutanoate => isoleucine (M00019)
* Cysteine biosynthesis, serine => cysteine (M00021)
* Shikimate pathway, phosphoenolpyruvate + erythrose-4P => chorismate (M00022)
* Tryptophan biosynthesis, chorismate => tryptophan (M00023)
* Histidine biosynthesis, PRPP => histidine (M00026)
* Threonine biosynthesis, aspartate => homoserine => threonine (M00018)
* Leucine biosynthesis, 2-oxoisovalerate => 2-oxoisocaproate (M00432)
